One subsystem of Microcystis_aeruginosa_PCC_9717_net_KBase_model (jackmeersman/ComputationalBiologyResearch), a genome-scale metabolic model of Microcystis aeruginosa PCC 9717: 4 reactions and 6 genes.
The model file names no subsystems; reactions are grouped by the subsystem or pathway that their identifiers have in BiGG, VMH, KEGG or MetaCyc, so a group may be only a fragment of its pathway.

1. S-(hydroxymethyl)glutathione dehydrogenase, EC 1.-.-.-, 1.1.1.284
   NAD + S-(Hydroxymethyl)glutathione <-> NADH + H+ + S-Formylglutathione  (cytosol_0)
   Genes: kb|g.24957.CDS.4994

2. ATP:D-fructose-6-phosphate 1-phosphotransferase, EC 2.7.1.11
   ATP + D-fructose-6-phosphate <-> ADP + H+ + D-fructose-1,6-bisphosphate  (cytosol_0)
   Genes: kb|g.24957.CDS.371 or kb|g.24957.CDS.1309

3. D-Fructose-1,6-bisphosphate 1-phosphohydrolase, EC 3.1.3.11
   H2O + D-fructose-1,6-bisphosphate -> Phosphate + D-fructose-6-phosphate  (cytosol_0)
   Genes: ((kb|g.24957.CDS.389)) or ((kb|g.24957.CDS.3410))

4. D fructose 1 6 bisphosphate D glyceraldehyde 3 phosphate lyase glycerone phosphate forming, EC 4.1.2.13
   D-fructose-1,6-bisphosphate <-> Glycerone-phosphate + Glyceraldehyde3-phosphate  (cytosol_0)
   Genes: kb|g.24957.CDS.1150

Subsystem: Methane metabolism